One subsystem of ecModel (SysBioChalmers/EnzymeConstrained_humanModels), a genome-scale metabolic model of Homo sapiens: 419 reactions and 89 genes (part 1 of 2).

1. (arm)
   ADP + H2O -> pmet_HMR_3998  (cytosol)
   Genes: ENTPD2 or ENTPD1 or CANT1 or ENTPD5 or ENTPD4 or ENTPD6

2. (No1)
   pmet_HMR_3998 [cytosol] + 0.0028935 prot_Q9Y5L3 [extracellular] -> AMP [cytosol] + H+ [cytosol] + Pi [cytosol]
   Genes: ENTPD2

3. (No2)
   pmet_HMR_3998 [cytosol] + 3.5935e-06 prot_P49961 [extracellular] -> AMP [cytosol] + H+ [cytosol] + Pi [cytosol]
   Genes: ENTPD1

4. (No3)
   pmet_HMR_3998 [cytosol] + 1.1671e-06 prot_Q8WVQ1 [extracellular] -> AMP [cytosol] + H+ [cytosol] + Pi [cytosol]
   Genes: CANT1

5. (No4)
   pmet_HMR_3998 [cytosol] + 1.1671e-06 prot_O75356 [extracellular] -> AMP [cytosol] + H+ [cytosol] + Pi [cytosol]
   Genes: ENTPD5

6. (No5)
   pmet_HMR_3998 [cytosol] + 1.1671e-06 prot_Q9Y227 [extracellular] -> AMP [cytosol] + H+ [cytosol] + Pi [cytosol]
   Genes: ENTPD4

7. (No6)
   pmet_HMR_3998 [cytosol] + 1.1671e-06 prot_O75354 [extracellular] -> AMP [cytosol] + H+ [cytosol] + Pi [cytosol]
   Genes: ENTPD6

8. (arm)
   ATP -> pmet_HMR_4000  (cytosol)
   Genes: ADCY7 or ADCY3 or NPR2

9. (No1)
   pmet_HMR_4000 [cytosol] + 8.1699e-06 prot_P51828 [extracellular] -> cAMP [cytosol] + PPi [cytosol]
   Genes: ADCY7

10. (arm)
   cAMP + H2O -> pmet_HMR_4014  (cytosol)
   Genes: PDE4A or PDE8A or PDE8B or PDE4D or PDE1B or IL18BP or PDE5A or PDE6D or PDE9A or PDE4B or PDE7A

11. (No1)
   pmet_HMR_4014 [cytosol] + 4.1459e-05 prot_P27815 [extracellular] -> AMP [cytosol] + H+ [cytosol]
   Genes: PDE4A

12. (No2)
   pmet_HMR_4014 [cytosol] + 4.1459e-05 prot_O60658 [extracellular] -> AMP [cytosol] + H+ [cytosol]
   Genes: PDE8A

13. (No3)
   pmet_HMR_4014 [cytosol] + 4.1459e-05 prot_O95263 [extracellular] -> AMP [cytosol] + H+ [cytosol]
   Genes: PDE8B

14. (No4)
   pmet_HMR_4014 [cytosol] + 4.1459e-05 prot_Q08499 [extracellular] -> AMP [cytosol] + H+ [cytosol]
   Genes: PDE4D

15. (No5)
   pmet_HMR_4014 [cytosol] + 4.8991e-07 prot_Q01064 [extracellular] -> AMP [cytosol] + H+ [cytosol]
   Genes: PDE1B

16. (No6)
   pmet_HMR_4014 [cytosol] + 4.1459e-05 prot_O95998 [extracellular] -> AMP [cytosol] + H+ [cytosol]
   Genes: IL18BP

17. (No7)
   pmet_HMR_4014 [cytosol] + 6.3131e-08 prot_O76074 [extracellular] -> AMP [cytosol] + H+ [cytosol]
   Genes: PDE5A

18. (No8)
   pmet_HMR_4014 [cytosol] + 4.1459e-05 prot_O43924 [extracellular] -> AMP [cytosol] + H+ [cytosol]
   Genes: PDE6D

19. (No9)
   pmet_HMR_4014 [cytosol] + 6.3131e-08 prot_O76083 [extracellular] -> AMP [cytosol] + H+ [cytosol]
   Genes: PDE9A

20. (No10)
   pmet_HMR_4014 [cytosol] + 4.1459e-05 prot_Q07343 [extracellular] -> AMP [cytosol] + H+ [cytosol]
   Genes: PDE4B

21. (No11)
   pmet_HMR_4014 [cytosol] + 4.1459e-05 prot_Q13946 [extracellular] -> AMP [cytosol] + H+ [cytosol]
   Genes: PDE7A

22. (No2)
   pmet_HMR_4000 [cytosol] + 8.1699e-06 prot_O60266 [extracellular] -> cAMP [cytosol] + PPi [cytosol]
   Genes: ADCY3

23. (No3)
   pmet_HMR_4000 [cytosol] + 9.6787e-06 prot_P20594 [extracellular] -> cAMP [cytosol] + PPi [cytosol]
   Genes: NPR2

24. (arm)
   2 ADP -> pmet_HMR_4002  (cytosol)
   Genes: AK2 or AK6 or AK1 or AK7 or AK3 or AK9 or AK4 or TAF9

25. (No1)
   pmet_HMR_4002 [cytosol] + 7.0952e-07 prot_P54819 [extracellular] -> AMP [cytosol] + ATP [cytosol]
   Genes: AK2

26. (No2)
   pmet_HMR_4002 [cytosol] + 7.0952e-07 prot_Q9Y3D8 [extracellular] -> AMP [cytosol] + ATP [cytosol]
   Genes: AK6

27. (No3)
   pmet_HMR_4002 [cytosol] + 7.0952e-07 prot_P00568 [extracellular] -> AMP [cytosol] + ATP [cytosol]
   Genes: AK1

28. (No4)
   pmet_HMR_4002 [cytosol] + 7.0952e-07 prot_Q96M32 [extracellular] -> AMP [cytosol] + ATP [cytosol]
   Genes: AK7

29. (No5)
   pmet_HMR_4002 [cytosol] + 2.3742e-06 prot_Q9UIJ7 [extracellular] -> AMP [cytosol] + ATP [cytosol]
   Genes: AK3

30. (No6)
   pmet_HMR_4002 [cytosol] + 5.5556e-07 prot_Q5TCS8 [extracellular] -> AMP [cytosol] + ATP [cytosol]
   Genes: AK9

31. (No7)
   pmet_HMR_4002 [cytosol] + 1.9841e-07 prot_P27144 [extracellular] -> AMP [cytosol] + ATP [cytosol]
   Genes: AK4

32. (arm)
   2 ADP -> pmet_HMR_4004  (mitochondria)
   Genes: AK2 or AK6 or AK1 or AK7 or AK3 or AK9 or AK4 or TAF9

33. (No1)
   7.0952e-07 prot_P54819 [extracellular] + pmet_HMR_4004 [mitochondria] -> AMP [mitochondria] + ATP [mitochondria]
   Genes: AK2

34. (No2)
   7.0952e-07 prot_Q9Y3D8 [extracellular] + pmet_HMR_4004 [mitochondria] -> AMP [mitochondria] + ATP [mitochondria]
   Genes: AK6

35. (No3)
   7.0952e-07 prot_P00568 [extracellular] + pmet_HMR_4004 [mitochondria] -> AMP [mitochondria] + ATP [mitochondria]
   Genes: AK1

36. (No4)
   7.0952e-07 prot_Q96M32 [extracellular] + pmet_HMR_4004 [mitochondria] -> AMP [mitochondria] + ATP [mitochondria]
   Genes: AK7

37. (No5)
   2.3742e-06 prot_Q9UIJ7 [extracellular] + pmet_HMR_4004 [mitochondria] -> AMP [mitochondria] + ATP [mitochondria]
   Genes: AK3

38. (No6)
   5.5556e-07 prot_Q5TCS8 [extracellular] + pmet_HMR_4004 [mitochondria] -> AMP [mitochondria] + ATP [mitochondria]
   Genes: AK9

39. (No7)
   1.9841e-07 prot_P27144 [extracellular] + pmet_HMR_4004 [mitochondria] -> AMP [mitochondria] + ATP [mitochondria]
   Genes: AK4

40. (arm)
   AMP + H2O -> pmet_HMR_4010  (cytosol)
   Genes: ACP3 or NT5C2 or NT5C3A or NT5C or NT5E or NT5C3B or RBAK or NT5M

41. (No1)
   pmet_HMR_4010 [cytosol] + 5.5556e-06 prot_P15309 [extracellular] -> adenosine [cytosol] + Pi [cytosol]
   Genes: ACP3

42. (arm)
   adenosine + ATP -> pmet_HMR_4012  (cytosol)
   Genes: ADK or DCK

43. (No1)
   pmet_HMR_4012 [cytosol] + 0.00055556 prot_P55263 [extracellular] -> ADP [cytosol] + AMP [cytosol] + H+ [cytosol]
   Genes: ADK

44. (No2)
   pmet_HMR_4012 [cytosol] + 0.00069444 prot_P27707 [extracellular] -> ADP [cytosol] + AMP [cytosol] + H+ [cytosol]
   Genes: DCK

45. (No1)
   adenosine [cytosol] + H2O [cytosol] + 1.5432e-06 prot_Q9NZK5 [extracellular] -> inosine [cytosol] + NH3 [cytosol]
   Genes: ADA2

46. (No1)
   inosine [cytosol] + Pi [cytosol] + 4.9603e-06 prot_P00491 [extracellular] -> hypoxanthine [cytosol] + ribose-1-phosphate [cytosol]
   Genes: PNP

47. (arm)
   2-deoxy-D-ribose-1-phosphate + hypoxanthine -> pmet_HMR_4709  (cytosol)
   Genes: TYMP or PNP

48. (No1)
   3.3875e-05 prot_P19971 [extracellular] + pmet_HMR_4709 [cytosol] -> deoxyinosine [cytosol] + Pi [cytosol]
   Genes: TYMP

49. (reversible) (arm)
   deoxyinosine + Pi -> pmet_HMR_4709_REV  (cytosol)
   Genes: TYMP or PNP

50. (reversible) (No1)
   3.3875e-05 prot_P19971 [extracellular] + pmet_HMR_4709_REV [cytosol] -> 2-deoxy-D-ribose-1-phosphate [cytosol] + hypoxanthine [cytosol]
   Genes: TYMP

51. (arm)
   2-deoxy-D-ribose-1-phosphate + guanine -> pmet_HMR_4603  (cytosol)
   Genes: TYMP or PNP

52. (No1)
   pmet_HMR_4603 [cytosol] + 3.3875e-05 prot_P19971 [extracellular] -> deoxyguanosine [cytosol] + Pi [cytosol]
   Genes: TYMP

53. (No1)
   ATP [cytosol] + deoxyguanosine [cytosol] + 9.2593e-05 prot_Q16854 [extracellular] -> ADP [cytosol] + dGMP [cytosol] + H+ [cytosol]
   Genes: DGUOK

54. (arm)
   dGMP + H2O -> pmet_HMR_4602  (cytosol)
   Genes: ACP3 or NT5C2 or NT5C3A or NT5C or NT5E or NT5C3B or RBAK or NT5M

55. (No1)
   9.6117e-07 prot_P15309 [extracellular] + pmet_HMR_4602 [cytosol] -> deoxyguanosine [cytosol] + Pi [cytosol]
   Genes: ACP3

56. (reversible) (arm)
   deoxyguanosine + Pi -> pmet_HMR_4603_REV  (cytosol)
   Genes: TYMP or PNP

57. (reversible) (No1)
   3.3875e-05 prot_P19971 [extracellular] + pmet_HMR_4603_REV [cytosol] -> 2-deoxy-D-ribose-1-phosphate [cytosol] + guanine [cytosol]
   Genes: TYMP

58. (arm)
   2-deoxy-D-ribose-1-phosphate + adenine -> pmet_HMR_4695  (cytosol)
   Genes: TYMP or PNP

59. (No1)
   3.3875e-05 prot_P19971 [extracellular] + pmet_HMR_4695 [cytosol] -> deoxyadenosine [cytosol] + Pi [cytosol]
   Genes: TYMP

60. (No1)
   deoxyadenosine [cytosol] + H2O [cytosol] + 1.5432e-06 prot_Q9NZK5 [extracellular] -> deoxyinosine [cytosol] + NH3 [cytosol]
   Genes: ADA2

61. (reversible) (arm)
   deoxyadenosine + Pi -> pmet_HMR_4695_REV  (cytosol)
   Genes: TYMP or PNP

62. (reversible) (No1)
   3.3875e-05 prot_P19971 [extracellular] + pmet_HMR_4695_REV [cytosol] -> 2-deoxy-D-ribose-1-phosphate [cytosol] + adenine [cytosol]
   Genes: TYMP

63. (reversible) (No1)
   adenine [cytosol] + PRPP [cytosol] + 9.9206e-05 prot_P07741 [extracellular] -> AMP [cytosol] + PPi [cytosol]
   Genes: APRT

64. (reversible) (No2)
   2.5253e-06 prot_P00491 [extracellular] + pmet_HMR_4695_REV [cytosol] -> 2-deoxy-D-ribose-1-phosphate [cytosol] + adenine [cytosol]
   Genes: PNP

65. (No2)
   2.5253e-06 prot_P00491 [extracellular] + pmet_HMR_4695 [cytosol] -> deoxyadenosine [cytosol] + Pi [cytosol]
   Genes: PNP

66. (reversible) (No1)
   guanine [cytosol] + PRPP [cytosol] + 1.0893e-05 prot_P00492 [extracellular] -> GMP [cytosol] + PPi [cytosol]
   Genes: HPRT1

67. (No1)
   GMP [cytosol] + H+ [cytosol] + NADPH [cytosol] + 0.00028011 prot_Q9P2T1 [extracellular] -> IMP [cytosol] + NADP+ [cytosol] + NH3 [cytosol]
   Genes: GMPR2

68. (arm)
   H2O + IMP + NAD+ -> pmet_HMR_4040  (cytosol)
   Genes: IMPDH1 or IMPDH2

69. (No1)
   pmet_HMR_4040 [cytosol] + 0.00023148 prot_P20839 [extracellular] -> H+ [cytosol] + NADH [cytosol] + xanthosine-5-phosphate [cytosol]
   Genes: IMPDH1

70. (No1)
   ATP [cytosol] + glutamine [cytosol] + H2O [cytosol] + xanthosine-5-phosphate [cytosol] + 0.00064599 prot_P49915 [extracellular] -> AMP [cytosol] + glutamate [cytosol] + GMP [cytosol] + 2 H+ [cytosol] + PPi [cytosol]
   Genes: GMPS

71. (arm)
   GMP + H2O -> pmet_HMR_4449  (cytosol)
   Genes: ACP3 or NT5C2 or NT5C3A or NT5C or NT5E or NT5C3B or RBAK or NT5M

72. (No1)
   9.6117e-07 prot_P15309 [extracellular] + pmet_HMR_4449 [cytosol] -> guanosine [cytosol] + Pi [cytosol]
   Genes: ACP3

73. (No1)
   guanosine [cytosol] + Pi [cytosol] + 8.9606e-06 prot_P00491 [extracellular] -> guanine [cytosol] + ribose-1-phosphate [cytosol]
   Genes: PNP

74. (reversible) (No1)
   guanine [cytosol] + ribose-1-phosphate [cytosol] + 5.787e-06 prot_P00491 [extracellular] -> guanosine [cytosol] + Pi [cytosol]
   Genes: PNP

75. (reversible) (No1)
   hypoxanthine [cytosol] + ribose-1-phosphate [cytosol] + 2.5253e-06 prot_P00491 [extracellular] -> inosine [cytosol] + Pi [cytosol]
   Genes: PNP

76. (reversible) (No1)
   ribose-1-phosphate [cytosol] + xanthine [cytosol] + 2.5253e-06 prot_P00491 [extracellular] -> Pi [cytosol] + xanthosine [cytosol]
   Genes: PNP

77. (No1)
   Pi [cytosol] + xanthosine [cytosol] + 6.9444e-05 prot_P00491 [extracellular] -> ribose-1-phosphate [cytosol] + xanthine [cytosol]
   Genes: PNP

78. (No1)
   PRPP [cytosol] + xanthine [cytosol] + 9.5785e-05 prot_P00492 [extracellular] -> PPi [cytosol] + xanthosine-5-phosphate [cytosol]
   Genes: HPRT1

79. (No1)
   ATP [cytosol] + NH3 [cytosol] + xanthosine-5-phosphate [cytosol] + 0.00029773 prot_P49915 [extracellular] -> AMP [cytosol] + GMP [cytosol] + H+ [cytosol] + PPi [cytosol]
   Genes: GMPS

80. (No1)
   GMP [cytosol] + PPi [cytosol] + 4.7893e-05 prot_P00492 [extracellular] -> guanine [cytosol] + PRPP [cytosol]
   Genes: HPRT1

81. (No1)
   glutamine [cytosol] + H2O [cytosol] + PRPP [cytosol] + 0.011223 prot_Q06203 [extracellular] -> 5-phosphoribosylamine [cytosol] + glutamate [cytosol] + PPi [cytosol]
   Genes: PPAT

82. (No1)
   5-phosphoribosylamine [cytosol] + ATP [cytosol] + glycine [cytosol] + 3.7037e-05 prot_P22102 [extracellular] -> ADP [cytosol] + GAR [cytosol] + H+ [cytosol] + Pi [cytosol]
   Genes: GART

83. (reversible) (No1)
   hypoxanthine [cytosol] + PRPP [cytosol] + 3.268e-05 prot_P00492 [extracellular] -> IMP [cytosol] + PPi [cytosol]
   Genes: HPRT1

84. (arm)
   aspartate + GTP + IMP -> pmet_HMR_4042  (cytosol)
   Genes: ADSS2 or ADSS1

85. (No1)
   pmet_HMR_4042 [cytosol] + 5.0505e-05 prot_P30520 [extracellular] -> adenylosuccinate [cytosol] + GDP [cytosol] + 2 H+ [cytosol] + Pi [cytosol]
   Genes: ADSS2

86. (reversible) (arm)
   adenylosuccinate -> pmet_HMR_4412_REV  (cytosol)
   Genes: TNRC6B or ADSL

87. (reversible) (No1)
   0.00015964 prot_Q9UPQ9 [extracellular] + pmet_HMR_4412_REV [cytosol] -> AMP [cytosol] + fumarate [cytosol]
   Genes: TNRC6B

88. (arm)
   AMP + fumarate -> pmet_HMR_4412  (cytosol)
   Genes: TNRC6B or ADSL

89. (No1)
   pmet_HMR_4412 [cytosol] + 9.5785e-05 prot_Q9UPQ9 [extracellular] -> adenylosuccinate [cytosol]
   Genes: TNRC6B

90. (No2)
   pmet_HMR_4412 [cytosol] + 9.5785e-05 prot_P30566 [extracellular] -> adenylosuccinate [cytosol]
   Genes: ADSL

91. (arm)
   AICAR + fumarate -> pmet_HMR_4812  (cytosol)
   Genes: TNRC6B or ADSL

92. (No1)
   9.5785e-05 prot_Q9UPQ9 [extracellular] + pmet_HMR_4812 [cytosol] -> SAICAR [cytosol]
   Genes: TNRC6B

93. (reversible) (arm)
   SAICAR -> pmet_HMR_4812_REV  (cytosol)
   Genes: TNRC6B or ADSL

94. (reversible) (No1)
   3.11e-06 prot_Q9UPQ9 [extracellular] + pmet_HMR_4812_REV [cytosol] -> AICAR [cytosol] + fumarate [cytosol]
   Genes: TNRC6B

95. (No1)
   10-formyl-THF [cytosol] + AICAR [cytosol] + 3.23e-05 prot_P31939 [extracellular] -> FAICAR [cytosol] + THF [cytosol]
   Genes: ATIC

96. (No1)
   FAICAR [cytosol] + 3.23e-05 prot_P31939 [extracellular] -> H2O [cytosol] + IMP [cytosol]
   Genes: ATIC

97. (arm)
   H2O + IMP -> pmet_HMR_4417  (cytosol)
   Genes: ACP3 or NT5C2 or NT5C3A or NT5C or NT5E or NT5C3B or RBAK or NT5M

98. (No1)
   9.6117e-07 prot_P15309 [extracellular] + pmet_HMR_4417 [cytosol] -> inosine [cytosol] + Pi [cytosol]
   Genes: ACP3

99. (No2)
   9.6117e-07 prot_P49902 [extracellular] + pmet_HMR_4417 [cytosol] -> inosine [cytosol] + Pi [cytosol]
   Genes: NT5C2

100. (No3)
   9.6117e-07 prot_Q9H0P0 [extracellular] + pmet_HMR_4417 [cytosol] -> inosine [cytosol] + Pi [cytosol]
   Genes: NT5C3A

101. (No4)
   2.8607e-07 prot_Q8TCD5 [extracellular] + pmet_HMR_4417 [cytosol] -> inosine [cytosol] + Pi [cytosol]
   Genes: NT5C

102. (No5)
   9.6117e-07 prot_P21589 [extracellular] + pmet_HMR_4417 [cytosol] -> inosine [cytosol] + Pi [cytosol]
   Genes: NT5E

103. (No6)
   9.6117e-07 prot_Q969T7 [extracellular] + pmet_HMR_4417 [cytosol] -> inosine [cytosol] + Pi [cytosol]
   Genes: NT5C3B

104. (No7)
   2.8607e-07 prot_Q9NYW8 [extracellular] + pmet_HMR_4417 [cytosol] -> inosine [cytosol] + Pi [cytosol]
   Genes: RBAK

105. (No8)
   2.8607e-07 prot_Q9NPB1 [extracellular] + pmet_HMR_4417 [cytosol] -> inosine [cytosol] + Pi [cytosol]
   Genes: NT5M

106. (No1)
   IMP [cytosol] + PPi [cytosol] + 0.0073099 prot_P00492 [extracellular] -> hypoxanthine [cytosol] + PRPP [cytosol]
   Genes: HPRT1

107. (reversible) (No1)
   H2O [cytosol] + IMP [cytosol] + 3.23e-05 prot_P31939 [extracellular] -> FAICAR [cytosol]
   Genes: ATIC

108. (reversible) (No1)
   FAICAR [cytosol] + THF [cytosol] + 3.23e-05 prot_P31939 [extracellular] -> 10-formyl-THF [cytosol] + AICAR [cytosol]
   Genes: ATIC

109. (reversible) (No2)
   3.11e-06 prot_P30566 [extracellular] + pmet_HMR_4812_REV [cytosol] -> AICAR [cytosol] + fumarate [cytosol]
   Genes: ADSL

110. (No2)
   9.5785e-05 prot_P30566 [extracellular] + pmet_HMR_4812 [cytosol] -> SAICAR [cytosol]
   Genes: ADSL

111. (reversible) (No2)
   0.00015964 prot_P30566 [extracellular] + pmet_HMR_4412_REV [cytosol] -> AMP [cytosol] + fumarate [cytosol]
   Genes: ADSL

112. (No2)
   pmet_HMR_4042 [cytosol] + 5.0505e-05 prot_Q8N142 [extracellular] -> adenylosuccinate [cytosol] + GDP [cytosol] + 2 H+ [cytosol] + Pi [cytosol]
   Genes: ADSS1

113. (reversible) (No1)
   ATP [cytosol] + GMP [cytosol] + 1.8519e-07 prot_Q16774 [extracellular] -> ADP [cytosol] + GDP [cytosol]
   Genes: GUK1

114. (arm)
   H2O + xanthosine-5-phosphate -> pmet_HMR_4705  (cytosol)
   Genes: ACP3 or NT5C2 or NT5C3A or NT5C or NT5E or NT5C3B or RBAK or NT5M

115. (No1)
   9.6117e-07 prot_P15309 [extracellular] + pmet_HMR_4705 [cytosol] -> Pi [cytosol] + xanthosine [cytosol]
   Genes: ACP3

116. (No2)
   9.6117e-07 prot_P49902 [extracellular] + pmet_HMR_4705 [cytosol] -> Pi [cytosol] + xanthosine [cytosol]
   Genes: NT5C2

117. (No3)
   9.6117e-07 prot_Q9H0P0 [extracellular] + pmet_HMR_4705 [cytosol] -> Pi [cytosol] + xanthosine [cytosol]
   Genes: NT5C3A

118. (No4)
   2.8607e-07 prot_Q8TCD5 [extracellular] + pmet_HMR_4705 [cytosol] -> Pi [cytosol] + xanthosine [cytosol]
   Genes: NT5C

119. (No5)
   9.6117e-07 prot_P21589 [extracellular] + pmet_HMR_4705 [cytosol] -> Pi [cytosol] + xanthosine [cytosol]
   Genes: NT5E

120. (No6)
   9.6117e-07 prot_Q969T7 [extracellular] + pmet_HMR_4705 [cytosol] -> Pi [cytosol] + xanthosine [cytosol]
   Genes: NT5C3B

121. (No7)
   2.8607e-07 prot_Q9NYW8 [extracellular] + pmet_HMR_4705 [cytosol] -> Pi [cytosol] + xanthosine [cytosol]
   Genes: RBAK

122. (No8)
   2.8607e-07 prot_Q9NPB1 [extracellular] + pmet_HMR_4705 [cytosol] -> Pi [cytosol] + xanthosine [cytosol]
   Genes: NT5M

123. (No2)
   9.6117e-07 prot_P49902 [extracellular] + pmet_HMR_4449 [cytosol] -> guanosine [cytosol] + Pi [cytosol]
   Genes: NT5C2

124. (No3)
   9.6117e-07 prot_Q9H0P0 [extracellular] + pmet_HMR_4449 [cytosol] -> guanosine [cytosol] + Pi [cytosol]
   Genes: NT5C3A

125. (No4)
   2.8607e-07 prot_Q8TCD5 [extracellular] + pmet_HMR_4449 [cytosol] -> guanosine [cytosol] + Pi [cytosol]
   Genes: NT5C

126. (No5)
   9.6117e-07 prot_P21589 [extracellular] + pmet_HMR_4449 [cytosol] -> guanosine [cytosol] + Pi [cytosol]
   Genes: NT5E

127. (No6)
   9.6117e-07 prot_Q969T7 [extracellular] + pmet_HMR_4449 [cytosol] -> guanosine [cytosol] + Pi [cytosol]
   Genes: NT5C3B

128. (No7)
   2.8607e-07 prot_Q9NYW8 [extracellular] + pmet_HMR_4449 [cytosol] -> guanosine [cytosol] + Pi [cytosol]
   Genes: RBAK

129. (No8)
   2.8607e-07 prot_Q9NPB1 [extracellular] + pmet_HMR_4449 [cytosol] -> guanosine [cytosol] + Pi [cytosol]
   Genes: NT5M

130. (No2)
   pmet_HMR_4040 [cytosol] + 0.00023148 prot_P12268 [extracellular] -> H+ [cytosol] + NADH [cytosol] + xanthosine-5-phosphate [cytosol]
   Genes: IMPDH2

131. (reversible) (No2)
   2.5253e-06 prot_P00491 [extracellular] + pmet_HMR_4603_REV [cytosol] -> 2-deoxy-D-ribose-1-phosphate [cytosol] + guanine [cytosol]
   Genes: PNP

132. (No2)
   9.6117e-07 prot_P49902 [extracellular] + pmet_HMR_4602 [cytosol] -> deoxyguanosine [cytosol] + Pi [cytosol]
   Genes: NT5C2

133. (No3)
   9.6117e-07 prot_Q9H0P0 [extracellular] + pmet_HMR_4602 [cytosol] -> deoxyguanosine [cytosol] + Pi [cytosol]
   Genes: NT5C3A

134. (No4)
   2.8607e-07 prot_Q8TCD5 [extracellular] + pmet_HMR_4602 [cytosol] -> deoxyguanosine [cytosol] + Pi [cytosol]
   Genes: NT5C

135. (No5)
   9.6117e-07 prot_P21589 [extracellular] + pmet_HMR_4602 [cytosol] -> deoxyguanosine [cytosol] + Pi [cytosol]
   Genes: NT5E

136. (No6)
   9.6117e-07 prot_Q969T7 [extracellular] + pmet_HMR_4602 [cytosol] -> deoxyguanosine [cytosol] + Pi [cytosol]
   Genes: NT5C3B

137. (No7)
   2.8607e-07 prot_Q9NYW8 [extracellular] + pmet_HMR_4602 [cytosol] -> deoxyguanosine [cytosol] + Pi [cytosol]
   Genes: RBAK

138. (No8)
   2.8607e-07 prot_Q9NPB1 [extracellular] + pmet_HMR_4602 [cytosol] -> deoxyguanosine [cytosol] + Pi [cytosol]
   Genes: NT5M

139. (reversible) (No1)
   ATP [cytosol] + dGMP [cytosol] + 5.4466e-07 prot_Q16774 [extracellular] -> ADP [cytosol] + dGDP [cytosol]
   Genes: GUK1

140. (No1)
   dGDP [cytosol] + H+ [cytosol] + PEP [cytosol] + 2.3501e-07 prot_P14618 [extracellular] -> dGTP [cytosol] + pyruvate [cytosol]
   Genes: PKM

141. (arm)
   ADP + dGTP -> pmet_HMR_4570  (cytosol)
   Genes: NME1-NME2 or NME3 or NME4 or NME7 or NME6 or NME1 or NME2

142. (No1)
   1.9841e-07 prot_Q13232 [extracellular] + pmet_HMR_4570 [cytosol] -> ATP [cytosol] + dGDP [cytosol]
   Genes: NME3

143. (No1)
   ADP [cytosol] + dGDP [cytosol] + 2.1368e-06 prot_Q16774 [extracellular] -> ATP [cytosol] + dGMP [cytosol]
   Genes: GUK1

144. (reversible) (arm)
   ATP + dGDP -> pmet_HMR_4570_REV  (cytosol)
   Genes: NME1-NME2 or NME3 or NME4 or NME7 or NME6 or NME1 or NME2

145. (reversible) (No1)
   1.0522e-06 prot_Q13232 [extracellular] + pmet_HMR_4570_REV [cytosol] -> ADP [cytosol] + dGTP [cytosol]
   Genes: NME3

146. (reversible) (No2)
   1.0522e-06 prot_O00746 [extracellular] + pmet_HMR_4570_REV [cytosol] -> ADP [cytosol] + dGTP [cytosol]
   Genes: NME4

147. (reversible) (No3)
   1.0522e-06 prot_Q9Y5B8 [extracellular] + pmet_HMR_4570_REV [cytosol] -> ADP [cytosol] + dGTP [cytosol]
   Genes: NME7

148. (reversible) (No4)
   1.0522e-06 prot_O75414 [extracellular] + pmet_HMR_4570_REV [cytosol] -> ADP [cytosol] + dGTP [cytosol]
   Genes: NME6

149. (reversible) (No5)
   1.0522e-06 prot_P15531 [extracellular] + pmet_HMR_4570_REV [cytosol] -> ADP [cytosol] + dGTP [cytosol]
   Genes: NME1

150. (reversible) (No6)
   1.0522e-06 prot_P22392 [extracellular] + pmet_HMR_4570_REV [cytosol] -> ADP [cytosol] + dGTP [cytosol]
   Genes: NME2

151. (No2)
   1.9841e-07 prot_O00746 [extracellular] + pmet_HMR_4570 [cytosol] -> ATP [cytosol] + dGDP [cytosol]
   Genes: NME4

152. (No3)
   1.9841e-07 prot_Q9Y5B8 [extracellular] + pmet_HMR_4570 [cytosol] -> ATP [cytosol] + dGDP [cytosol]
   Genes: NME7

153. (No4)
   1.9841e-07 prot_O75414 [extracellular] + pmet_HMR_4570 [cytosol] -> ATP [cytosol] + dGDP [cytosol]
   Genes: NME6

154. (No5)
   1.9841e-07 prot_P15531 [extracellular] + pmet_HMR_4570 [cytosol] -> ATP [cytosol] + dGDP [cytosol]
   Genes: NME1

155. (No6)
   1.9841e-07 prot_P22392 [extracellular] + pmet_HMR_4570 [cytosol] -> ATP [cytosol] + dGDP [cytosol]
   Genes: NME2

156. (No2)
   5.787e-06 prot_P00491 [extracellular] + pmet_HMR_4603 [cytosol] -> deoxyguanosine [cytosol] + Pi [cytosol]
   Genes: PNP

157. (reversible) (No2)
   0.00031211 prot_P00491 [extracellular] + pmet_HMR_4709_REV [cytosol] -> 2-deoxy-D-ribose-1-phosphate [cytosol] + hypoxanthine [cytosol]
   Genes: PNP

158. (No2)
   2.5253e-06 prot_P00491 [extracellular] + pmet_HMR_4709 [cytosol] -> deoxyinosine [cytosol] + Pi [cytosol]
   Genes: PNP

159. (No2)
   pmet_HMR_4010 [cytosol] + 9.6117e-07 prot_P49902 [extracellular] -> adenosine [cytosol] + Pi [cytosol]
   Genes: NT5C2

160. (No3)
   pmet_HMR_4010 [cytosol] + 9.6117e-07 prot_Q9H0P0 [extracellular] -> adenosine [cytosol] + Pi [cytosol]
   Genes: NT5C3A

161. (No4)
   pmet_HMR_4010 [cytosol] + 5.5556e-06 prot_Q8TCD5 [extracellular] -> adenosine [cytosol] + Pi [cytosol]
   Genes: NT5C

162. (No5)
   pmet_HMR_4010 [cytosol] + 9.6117e-07 prot_P21589 [extracellular] -> adenosine [cytosol] + Pi [cytosol]
   Genes: NT5E

163. (No6)
   pmet_HMR_4010 [cytosol] + 9.6117e-07 prot_Q969T7 [extracellular] -> adenosine [cytosol] + Pi [cytosol]
   Genes: NT5C3B

164. (No7)
   pmet_HMR_4010 [cytosol] + 5.5556e-06 prot_Q9NYW8 [extracellular] -> adenosine [cytosol] + Pi [cytosol]
   Genes: RBAK

165. (No8)
   pmet_HMR_4010 [cytosol] + 5.5556e-06 prot_Q9NPB1 [extracellular] -> adenosine [cytosol] + Pi [cytosol]
   Genes: NT5M

166. (arm)
   AMP + H2O -> pmet_HMR_4081  (extracellular)
   Genes: ACP3 or NT5C2 or NT5C3A or NT5C or NT5E or NT5C3B or RBAK or NT5M

167. (No1)
   5.5556e-06 prot_P15309 + pmet_HMR_4081 -> adenosine + Pi  (extracellular)
   Genes: ACP3

168. (No1)
   adenosine + H2O + 1.5432e-06 prot_Q9NZK5 -> inosine + NH3  (extracellular)
   Genes: ADA2

169. (No2)
   9.6117e-07 prot_P49902 + pmet_HMR_4081 -> adenosine + Pi  (extracellular)
   Genes: NT5C2

170. (No3)
   9.6117e-07 prot_Q9H0P0 + pmet_HMR_4081 -> adenosine + Pi  (extracellular)
   Genes: NT5C3A

171. (No4)
   5.5556e-06 prot_Q8TCD5 + pmet_HMR_4081 -> adenosine + Pi  (extracellular)
   Genes: NT5C

172. (No5)
   9.6117e-07 prot_P21589 + pmet_HMR_4081 -> adenosine + Pi  (extracellular)
   Genes: NT5E

173. (No6)
   9.6117e-07 prot_Q969T7 + pmet_HMR_4081 -> adenosine + Pi  (extracellular)
   Genes: NT5C3B

174. (No7)
   5.5556e-06 prot_Q9NYW8 + pmet_HMR_4081 -> adenosine + Pi  (extracellular)
   Genes: RBAK

175. (No8)
   5.5556e-06 prot_Q9NPB1 + pmet_HMR_4081 -> adenosine + Pi  (extracellular)
   Genes: NT5M

176. (arm)
   AMP + H2O -> pmet_HMR_4082  (mitochondria)
   Genes: ACP3 or NT5C2 or NT5C3A or NT5C or NT5E or NT5C3B or RBAK or NT5M

177. (No1)
   5.5556e-06 prot_P15309 [extracellular] + pmet_HMR_4082 [mitochondria] -> adenosine [mitochondria] + Pi [mitochondria]
   Genes: ACP3

178. (No2)
   9.6117e-07 prot_P49902 [extracellular] + pmet_HMR_4082 [mitochondria] -> adenosine [mitochondria] + Pi [mitochondria]
   Genes: NT5C2

179. (No3)
   9.6117e-07 prot_Q9H0P0 [extracellular] + pmet_HMR_4082 [mitochondria] -> adenosine [mitochondria] + Pi [mitochondria]
   Genes: NT5C3A

180. (No4)
   5.5556e-06 prot_Q8TCD5 [extracellular] + pmet_HMR_4082 [mitochondria] -> adenosine [mitochondria] + Pi [mitochondria]
   Genes: NT5C

181. (No5)
   9.6117e-07 prot_P21589 [extracellular] + pmet_HMR_4082 [mitochondria] -> adenosine [mitochondria] + Pi [mitochondria]
   Genes: NT5E

182. (No6)
   9.6117e-07 prot_Q969T7 [extracellular] + pmet_HMR_4082 [mitochondria] -> adenosine [mitochondria] + Pi [mitochondria]
   Genes: NT5C3B

183. (No7)
   5.5556e-06 prot_Q9NYW8 [extracellular] + pmet_HMR_4082 [mitochondria] -> adenosine [mitochondria] + Pi [mitochondria]
   Genes: RBAK

184. (No8)
   5.5556e-06 prot_Q9NPB1 [extracellular] + pmet_HMR_4082 [mitochondria] -> adenosine [mitochondria] + Pi [mitochondria]
   Genes: NT5M

185. (No1)
   ADP [cytosol] + GDP [cytosol] + 2.1368e-06 prot_Q16774 [extracellular] -> ATP [cytosol] + GMP [cytosol]
   Genes: GUK1

186. (arm)
   GTP -> pmet_HMR_4022  (cytosol)
   Genes: ADCY7 or ADCY3 or NPR2

187. (No1)
   8.1699e-06 prot_P51828 [extracellular] + pmet_HMR_4022 [cytosol] -> cGMP [cytosol] + PPi [cytosol]
   Genes: ADCY7

188. (arm)
   cGMP + H2O -> pmet_HMR_4048  (cytosol)
   Genes: PDE4A or PDE8A or PDE8B or PDE4D or PDE1B or IL18BP or PDE5A or PDE6D or PDE9A or PDE4B or PDE7A

189. (No1)
   0.00023343 prot_P27815 [extracellular] + pmet_HMR_4048 [cytosol] -> GMP [cytosol] + H+ [cytosol]
   Genes: PDE4A

190. (No2)
   0.00023343 prot_O60658 [extracellular] + pmet_HMR_4048 [cytosol] -> GMP [cytosol] + H+ [cytosol]
   Genes: PDE8A

191. (No3)
   0.00023343 prot_O95263 [extracellular] + pmet_HMR_4048 [cytosol] -> GMP [cytosol] + H+ [cytosol]
   Genes: PDE8B

192. (No4)
   0.00023343 prot_Q08499 [extracellular] + pmet_HMR_4048 [cytosol] -> GMP [cytosol] + H+ [cytosol]
   Genes: PDE4D

193. (No5)
   4.1646e-07 prot_Q01064 [extracellular] + pmet_HMR_4048 [cytosol] -> GMP [cytosol] + H+ [cytosol]
   Genes: PDE1B

194. (No6)
   0.00012626 prot_O95998 [extracellular] + pmet_HMR_4048 [cytosol] -> GMP [cytosol] + H+ [cytosol]
   Genes: IL18BP

195. (No7)
   0.00012626 prot_O76074 [extracellular] + pmet_HMR_4048 [cytosol] -> GMP [cytosol] + H+ [cytosol]
   Genes: PDE5A

196. (No8)
   0.00012626 prot_O43924 [extracellular] + pmet_HMR_4048 [cytosol] -> GMP [cytosol] + H+ [cytosol]
   Genes: PDE6D

197. (No9)
   0.00012626 prot_O76083 [extracellular] + pmet_HMR_4048 [cytosol] -> GMP [cytosol] + H+ [cytosol]
   Genes: PDE9A

198. (No10)
   0.00023343 prot_Q07343 [extracellular] + pmet_HMR_4048 [cytosol] -> GMP [cytosol] + H+ [cytosol]
   Genes: PDE4B

199. (No11)
   0.00023343 prot_Q13946 [extracellular] + pmet_HMR_4048 [cytosol] -> GMP [cytosol] + H+ [cytosol]
   Genes: PDE7A

200. (No2)
   8.1699e-06 prot_O60266 [extracellular] + pmet_HMR_4022 [cytosol] -> cGMP [cytosol] + PPi [cytosol]
   Genes: ADCY3

201. (No3)
   9.6787e-06 prot_P20594 [extracellular] + pmet_HMR_4022 [cytosol] -> cGMP [cytosol] + PPi [cytosol]
   Genes: NPR2

202. (arm)
   AMP + H2O -> pmet_HMR_4080  (cytosol)
   Genes: AMPD2 or AMPD3

203. (No1)
   pmet_HMR_4080 [cytosol] + 3.1611e-08 prot_Q01433 [extracellular] -> IMP [cytosol] + NH3 [cytosol]
   Genes: AMPD2

204. (No2)
   pmet_HMR_4080 [cytosol] + 3.1611e-08 prot_Q01432 [extracellular] -> IMP [cytosol] + NH3 [cytosol]
   Genes: AMPD3

205. (No1)
   AMP [cytosol] + PPi [cytosol] + 0.02924 prot_P07741 [extracellular] -> adenine [cytosol] + PRPP [cytosol]
   Genes: APRT

206. (No1)
   AMP + PPi + 0.02924 prot_P07741 -> adenine + PRPP  (extracellular)
   Genes: APRT

207. (reversible) (No1)
   adenine + PRPP + 9.9206e-05 prot_P07741 -> AMP + PPi  (extracellular)
   Genes: APRT

208. (arm)
   GDP + H2O -> pmet_HMR_4134  (extracellular)
   Genes: ENTPD2 or ENTPD1 or CANT1 or ENTPD5 or ENTPD4 or ENTPD6

209. (No1)
   0.030864 prot_Q9Y5L3 + pmet_HMR_4134 -> GMP + H+ + Pi  (extracellular)
   Genes: ENTPD2

210. (arm)
   GMP + H2O -> pmet_HMR_4450  (extracellular)
   Genes: ACP3 or NT5C2 or NT5C3A or NT5C or NT5E or NT5C3B or RBAK or NT5M

211. (No1)
   9.6117e-07 prot_P15309 + pmet_HMR_4450 -> guanosine + Pi  (extracellular)
   Genes: ACP3

212. (No2)
   9.6117e-07 prot_P49902 + pmet_HMR_4450 -> guanosine + Pi  (extracellular)
   Genes: NT5C2

213. (No3)
   9.6117e-07 prot_Q9H0P0 + pmet_HMR_4450 -> guanosine + Pi  (extracellular)
   Genes: NT5C3A

214. (No4)
   2.8607e-07 prot_Q8TCD5 + pmet_HMR_4450 -> guanosine + Pi  (extracellular)
   Genes: NT5C

215. (No5)
   9.6117e-07 prot_P21589 + pmet_HMR_4450 -> guanosine + Pi  (extracellular)
   Genes: NT5E

216. (No6)
   9.6117e-07 prot_Q969T7 + pmet_HMR_4450 -> guanosine + Pi  (extracellular)
   Genes: NT5C3B

217. (No7)
   2.8607e-07 prot_Q9NYW8 + pmet_HMR_4450 -> guanosine + Pi  (extracellular)
   Genes: RBAK

218. (No8)
   2.8607e-07 prot_Q9NPB1 + pmet_HMR_4450 -> guanosine + Pi  (extracellular)
   Genes: NT5M

219. (No2)
   2.6787e-06 prot_P49961 + pmet_HMR_4134 -> GMP + H+ + Pi  (extracellular)
   Genes: ENTPD1

Subsystem: Purine metabolism